Biosynthesis of antibiotics in Rhodotorula toruloides NP11 (part 1 of 2)
Subsystem of Rhodosporidium toruloides-GEM_v1.3.0 (ranaabarghout/kinGEMs), a genome-scale metabolic model of Rhodotorula toruloides NP11. It holds 276 reactions and 190 genes.
The model file names no subsystems; reactions are grouped by the subsystem or pathway that their identifiers have in BiGG, VMH, KEGG or MetaCyc, so a group may be only a fragment of its pathway.

1. 2-deoxy-D-arabino-heptulosonate 7-phosphate synthetase, EC 2.5.1.54
   D-erythrose 4-phosphate + H2O + phosphoenolpyruvate → 7-phospho-2-dehydro-3-deoxy-D-arabino-heptonic acid + phosphate  (mitochondrion)
   Genes: RHTO_02272 or RHTO_03757
   Note: Included by getModelFromHomology

2. 2-oxo-4-methyl-3-carboxypentanoate decarboxylation, EC 2.6.1.42
   (2S)-2-isopropyl-3-oxosuccinate + H+ → 4-methyl-2-oxopentanoate + CO2  (cytoplasm)
   Genes: RHTO_05760
   Note: Included by getModelFromHomology

3. 4-methyl-2-oxopentanoate decarboxylase, EC 4.1.1.-
   4-methyl-2-oxopentanoate + H+ → 3-methylbutanal + CO2  (cytoplasm)
   Genes: RHTO_00098
   Note: Identified from homology to Yarrowia lipolytica

4. aldehyde dehydrogenase (isoamyl alcohol, NAD), EC 1.1.1.-, 1.1.1.1, 1.1.1.284
   3-methylbutanal + H+ + NADH → isoamylol + NAD  (cytoplasm)
   Genes: RHTO_03062 or RHTO_03098 or RHTO_03559
   Note: Included by getModelFromHomology

5. aldehyde dehydrogenase (isoamyl alcohol, NADP), EC 1.1.1.2
   3-methylbutanal + H+ + NADPH → isoamylol + NADP(+)  (cytoplasm)
   Genes: RHTO_01922 or RHTO_01930 or RHTO_07249 or RHTO_07889
   Note: Included by getModelFromHomology

6. aldehyde dehydrogenase (acetaldehyde, NADP), EC 1.2.1.4
   acetaldehyde + H2O + NADP(+) → acetate + 2 H+ + NADPH  (cytoplasm)
   Genes: RHTO_04310 or RHTO_04425 or RHTO_05838
   Note: Included by getModelFromHomology

7. acetyl-CoA synthetase, EC 6.2.1.1
   acetate + ATP + CoA → acetyl-CoA + AMP + diphosphate  (cytoplasm)
   Genes: RHTO_08027
   Note: Included by getModelFromHomology

8. acetyl-CoA C-acetyltransferase, EC 2.3.1.9
   2 acetyl-CoA → acetoacetyl-CoA + CoA  (cytoplasm)
   Genes: RHTO_02048
   Note: Included by getModelFromHomology

9. hydroxymethylglutaryl CoA synthase, EC 2.3.3.10
   acetoacetyl-CoA + acetyl-CoA + H2O → 3-hydroxy-3-methylglutaryl-CoA + CoA + H+  (cytoplasm)
   Genes: RHTO_02305
   Note: Included by getModelFromHomology

10. hydroxymethylglutaryl CoA reductase, EC 1.1.1.34
   3-hydroxy-3-methylglutaryl-CoA + 2 H+ + 2 NADPH → (R)-mevalonate + CoA + 2 NADP(+)  (cytoplasm)
   Genes: RHTO_04045
   Note: Included by getModelFromHomology

11. mevalonate kinase (atp), EC 2.7.1.36
   (R)-mevalonate + ATP → (R)-5-phosphomevalonic acid + ADP + H+  (cytoplasm)
   Genes: RHTO_02122
   Note: Identified by MENECO to produce biomass components

12. phosphomevalonate kinase, EC 2.7.4.2
   (R)-5-phosphomevalonic acid + ATP → (R)-5-diphosphomevalonic acid + ADP  (cytoplasm)
   Genes: RHTO_02073
   Note: Included by getModelFromHomology

13. mevalonate pyrophoshate decarboxylase, EC 4.1.1.33
   (R)-5-diphosphomevalonic acid + ATP → ADP + CO2 + isopentenyl diphosphate + phosphate  (cytoplasm)
   Genes: RHTO_06005
   Note: Included by getModelFromHomology

14. dimethylallyltranstransferase, EC 2.5.1.1, 2.5.1.10
   isopentenyl diphosphate + prenyl diphosphate(3-) → diphosphate + geranyl diphosphate  (cytoplasm)
   Genes: RHTO_01660
   Note: Included by getModelFromHomology

15. geranyltranstransferase, EC 2.5.1.1, 2.5.1.10
   geranyl diphosphate + isopentenyl diphosphate → farnesyl diphosphate + diphosphate  (cytoplasm)
   Genes: RHTO_01660
   Note: Included by getModelFromHomology

16. farnesyltranstransferase, EC 2.5.1.-, 2.5.1.1, 2.5.1.10, 2.5.1.29
   farnesyl diphosphate + isopentenyl diphosphate → geranylgeranyl diphosphate + diphosphate  (cytoplasm)
   Genes: RHTO_02504
   Note: Included by getModelFromHomology

17. squalene synthase, EC 2.5.1.21
   2 farnesyl diphosphate + H+ + NADPH → 2 diphosphate + NADP(+) + squalene  (cytoplasm)
   Genes: RHTO_02590
   Note: Included by getModelFromHomology

18. aldehyde dehydrogenase (indole-3-acetaldehyde, NADP), EC 1.2.1.4
   H2O + indol-3-ylacetaldehyde + NADP(+) → 2 H+ + indole-3-acetate + NADPH  (cytoplasm)
   Genes: RHTO_04310 or RHTO_04425 or RHTO_05838
   Note: Included by getModelFromHomology

19. C-3 sterol dehydrogenase, EC 1.1.1.170
   NADP(+) + zymosterol intermediate 1c → CO2 + H+ + NADPH + zymosterol intermediate 2  (cytoplasm)
   Genes: RHTO_05176
   Note: Included by getModelFromHomology

20. C-3 sterol keto reductase (zymosterol), EC 1.1.1.270
   H+ + NADPH + zymosterol intermediate 2 → NADP(+) + zymosterol  (cytoplasm)
   Genes: RHTO_07171
   Note: Identified by MENECO to produce biomass components

21. glucose 6-phosphate dehydrogenase, EC 1.1.1.49
   D-glucose 6-phosphate + NADP(+) → 6-O-phosphono-D-glucono-1,5-lactone + H+ + NADPH  (cytoplasm)
   Genes: RHTO_07853
   Note: Included by getModelFromHomology

22. 6-phosphogluconolactonase, EC 3.1.1.31
   6-O-phosphono-D-glucono-1,5-lactone + H2O → 6-phospho-D-gluconate + H+  (cytoplasm)
   Genes: RHTO_07939
   Note: Included by getModelFromHomology

23. phosphogluconate dehydrogenase, EC 1.1.1.44
   6-phospho-D-gluconate + NADP(+) → CO2 + D-ribulose 5-phosphate + NADPH  (cytoplasm)
   Genes: RHTO_02788
   Note: Included by getModelFromHomology

24. ribose-5-phosphate isomerase, EC 5.3.1.6
   D-ribulose 5-phosphate → ribose-5-phosphate  (cytoplasm)
   Genes: RHTO_06311
   Note: Included by getModelFromHomology

25. phosphoribosylpyrophosphate synthetase, EC 2.7.6.1
   ATP + ribose-5-phosphate → AMP + H+ + PRPP  (cytoplasm)
   Genes: RHTO_02591 or RHTO_04328
   Note: Included by getModelFromHomology

26. anthranilate phosphoribosyltransferase, EC 2.4.2.18
   anthranilate + PRPP → diphosphate + N-(5-phospho-beta-D-ribosyl)anthranilate  (cytoplasm)
   Genes: RHTO_07763
   Note: Included by getModelFromHomology

27. phosphoribosylanthranilate isomerase, EC 5.3.1.24
   N-(5-phospho-beta-D-ribosyl)anthranilate → 1-(2-carboxyphenylamino)-1-deoxy-D-ribulose 5-phosphate  (cytoplasm)
   Genes: RHTO_02564
   Note: Identified from homology to Yarrowia lipolytica

28. indole-3-glycerol-phosphate synthase, EC 4.1.1.48, 4.1.3.27
   1-(2-carboxyphenylamino)-1-deoxy-D-ribulose 5-phosphate + H+ → 1-C-(indol-3-yl)glycerol 3-phosphate + CO2 + H2O  (cytoplasm)
   Genes: RHTO_02564
   Note: Included by getModelFromHomology

29. tryptophan synthase (indoleglycerol phosphate), EC 4.2.1.20
   1-C-(indol-3-yl)glycerol 3-phosphate + L-serine → glyceraldehyde 3-phosphate + H2O + L-tryptophan  (cytoplasm)
   Genes: RHTO_04213 or RHTO_04214
   Note: Included by getModelFromHomology

30. glyceraldehyde-3-phosphate dehydrogenase, EC 1.2.1.12
   glyceraldehyde 3-phosphate + NAD + phosphate → 1,3-bisphospho-D-glycerate + H+ + NADH  (cytoplasm)
   Genes: RHTO0S_19e00408g or RHTO_01292 or RHTO_03746
   Note: Included by getModelFromHomology

31. diphosphoglyceromutase, EC 5.4.2.11
   1,3-bisphospho-D-glycerate → 2,3-bisphospho-D-glyceric acid + H+  (cytoplasm)
   Genes: RHTO_07773
   Note: Included by getModelFromHomology

32. phosphoglycerate kinase, EC 2.7.2.3
   1,3-bisphospho-D-glycerate + ADP → 3-phosphonato-D-glycerate(3-) + ATP  (cytoplasm)
   Genes: RHTO0S_30e00254g or RHTO_00033
   Note: Included by getModelFromHomology

33. phosphoglycerate dehydrogenase, EC 1.1.1.399, 1.1.1.95
   3-phosphonato-D-glycerate(3-) + NAD → 3-phospho-hydroxypyruvate + H+ + NADH  (cytoplasm)
   Genes: RHTO_00279 or RHTO_07093
   Note: Included by getModelFromHomology

34. phosphoserine transaminase, EC 2.6.1.52
   3-phospho-hydroxypyruvate + L-glutamate → 2-oxoglutarate + 3-phospho-serine  (cytoplasm)
   Genes: RHTO_03027
   Note: Included by getModelFromHomology

35. aspartate transaminase, EC 2.6.1.1
   2-oxoglutarate + L-aspartate → L-glutamate + oxaloacetate  (cytoplasm)
   Genes: RHTO_00425
   Note: Included by getModelFromHomology

36. 2-aminoadipate transaminase, EC 2.6.1.39, 2.6.1.57, 2.6.1.7
   2-oxoadipic acid + L-glutamate → 2-oxoglutarate + L-2-aminoadipate  (cytoplasm)
   Genes: RHTO_07353
   Note: Included by getModelFromHomology

37. glutamate synthase (NADH2), EC 1.4.1.14
   2-oxoglutarate + H+ + L-glutamine + NADH → 2 L-glutamate + NAD  (cytoplasm)
   Genes: RHTO_00025
   Note: Included by getModelFromHomology

38. glutamate 5-kinase, EC 2.7.2.11
   ATP + L-glutamate → ADP + L-gamma-glutamyl phosphate  (cytoplasm)
   Genes: RHTO_02811
   Note: Included by getModelFromHomology

39. glutamate-5-semialdehyde dehydrogenase, EC 1.2.1.41
   H+ + L-gamma-glutamyl phosphate + NADPH → L-glutamic 5-semialdehyde + NADP(+) + phosphate  (cytoplasm)
   Genes: RHTO_05993
   Note: Included by getModelFromHomology

40. isocitrate dehydrogenase (NADP), EC 1.1.1.42
   isocitrate + NADP(+) → 2-oxoglutarate + CO2 + NADPH  (cytoplasm)
   Genes: RHTO_04315
   Note: Included by getModelFromHomology

41. isoleucine transaminase, EC 2.6.1.42
   2-oxoglutarate + L-isoleucine → (S)-3-methyl-2-oxopentanoate + L-glutamate  (cytoplasm)
   Genes: RHTO_05760
   Note: Included by getModelFromHomology

42. 3-methyl-2-oxopentanoate decarboxylase, EC 4.1.1.-, 4.1.1.1, 4.1.1.43, 4.1.1.74
   (S)-3-methyl-2-oxopentanoate + H+ → 2-methylbutanal + CO2  (cytoplasm)
   Genes: RHTO_00098
   Note: Included by getModelFromHomology

43. aldehyde dehydrogenase (2-methylbutanol, NAD), EC 1.1.1.-, 1.1.1.1, 1.1.1.284
   2-methylbutanal + H+ + NADH → 2-methylbutanol + NAD  (cytoplasm)
   Genes: RHTO_03062 or RHTO_03098 or RHTO_03559
   Note: Included by getModelFromHomology

44. aldehyde dehydrogenase (2-methylbutanol, NADP), EC 1.1.1.-, 1.1.1.2
   2-methylbutanal + H+ + NADPH → 2-methylbutanol + NADP(+)  (cytoplasm)
   Genes: RHTO_00641 or RHTO_01922 or RHTO_01930 or RHTO_03963 or RHTO_06555 or RHTO_07249 or RHTO_07889
   Note: Included by getModelFromHomology

45. prephenate dehydrogenase (NADP), EC 1.3.1.13
   NADP(+) + prephenate → 3-(4-hydroxyphenyl)pyruvate + CO2 + NADPH  (cytoplasm)
   Genes: RHTO_05944
   Note: Included by getModelFromHomology

46. tyrosine transaminase, EC 2.6.1.39, 2.6.1.57
   3-(4-hydroxyphenyl)pyruvate + L-glutamate → 2-oxoglutarate + L-tyrosine  (cytoplasm)
   Genes: RHTO_00143 or RHTO_07034
   Note: Identified by MENECO to produce biomass components

47. L-erythro-4-hydroxyglutamate:2-oxoglutarate aminotransferase, EC 2.6.1.1
   2-oxoglutarate + erythro-4-hydroxy-L-glutamic acid → 4-hydroxy-2-oxoglutarate + L-glutamate  (cytoplasm)
   Genes: RHTO_00425
   Note: Included by getModelFromHomology

48. histidinol-phosphate transaminase, EC 2.6.1.9
   3-(imidazol-4-yl)-2-oxopropyl dihydrogen phosphate + L-glutamate → 2-oxoglutarate + L-histidinol phosphate  (cytoplasm)
   Genes: RHTO_06254
   Note: Included by getModelFromHomology

49. leucine transaminase, EC 2.6.1.42
   2-oxoglutarate + L-leucine → 4-methyl-2-oxopentanoate + L-glutamate  (cytoplasm)
   Genes: RHTO_05760
   Note: Included by getModelFromHomology

50. saccharopine dehydrogenase (NADP, L-glutamate forming), EC 1.5.1.10
   H+ + L-allysine + L-glutamate + NADPH → H2O + L-saccharopine + NADP(+)  (cytoplasm)
   Genes: RHTO_04540
   Note: Included by getModelFromHomology

51. saccharopine dehydrogenase (NAD, L-lysine forming), EC 1.5.1.7
   H2O + L-saccharopine + NAD → 2-oxoglutarate + H+ + L-lysine + NADH  (cytoplasm)
   Genes: RHTO_03579
   Note: Included by getModelFromHomology

52. ornithine transaminase, EC 2.6.1.13
   2-oxoglutarate + ornithine → L-glutamate + L-glutamic 5-semialdehyde  (cytoplasm)
   Genes: RHTO_02358
   Note: Included by getModelFromHomology

53. phenylalanine transaminase, EC 2.6.1.39, 2.6.1.57
   2-oxoglutarate + L-phenylalanine → keto-phenylpyruvate + L-glutamate  (cytoplasm)
   Genes: RHTO_00143 or RHTO_07034
   Note: Identified by MENECO to produce biomass components

54. tryptophan transaminase, EC 2.6.1.57, 2.6.1.7
   keto-phenylpyruvate + L-tryptophan → indole-3-pyruvate + L-phenylalanine  (cytoplasm)
   Genes: RHTO_07034
   Note: Identified by MENECO to produce biomass components

55. indole-3-pyruvate decarboxylase, EC 4.1.1.-, 4.1.1.1, 4.1.1.43, 4.1.1.74
   H+ + indole-3-pyruvate → CO2 + indol-3-ylacetaldehyde  (cytoplasm)
   Genes: RHTO_00098
   Note: Included by getModelFromHomology

56. aldehyde dehydrogenase (tryptophol, NAD), EC 1.1.1.-, 1.1.1.1, 1.1.1.284
   H+ + indol-3-ylacetaldehyde + NADH → NAD + tryptophol  (cytoplasm)
   Genes: RHTO_03062 or RHTO_03098 or RHTO_03559
   Note: Included by getModelFromHomology

57. phenylalanine transaminase, EC 2.6.1.57, 2.6.1.7
   L-phenylalanine + pyruvate → keto-phenylpyruvate + L-alanine  (cytoplasm)
   Genes: RHTO_07034
   Note: Identified by MENECO to produce biomass components

58. alanine glyoxylate aminotransferase, EC 2.6.1.44
   glyoxylate + L-alanine → L-glycine + pyruvate  (cytoplasm)
   Genes: RHTO_05191
   Note: Included by getModelFromHomology

59. phosphoribosylglycinamidine synthetase, EC 6.3.3.1, 6.3.4.13
   5-phosphoribosylamine + ATP + L-glycine → 5-phospho-ribosyl-glycineamide + ADP + H+ + phosphate  (cytoplasm)
   Genes: RHTO_01050
   Note: Included by getModelFromHomology

60. glycinamide ribotide transformylase, EC 2.1.2.2
   10-formyl-THF + 5-phospho-ribosyl-glycineamide → 5'-phosphoribosyl-N-formylglycineamide + H+ + THF  (cytoplasm)
   Genes: RHTO_01888
   Note: Included by getModelFromHomology

61. 5'-phosphoribosylformyl glycinamidine synthetase, EC 6.3.5.3
   5'-phosphoribosyl-N-formylglycineamide + ATP + H2O + L-glutamine → 5'-phosphoribosyl-N-formylglycineamidine + ADP + H+ + L-glutamate + phosphate  (cytoplasm)
   Genes: RHTO_02389
   Note: Included by getModelFromHomology

62. phopshoribosylaminoimidazole synthetase, EC 6.3.3.1, 6.3.4.13
   5'-phosphoribosyl-N-formylglycineamidine + ATP → 5'-phosphoribosyl-5-aminoimidazole + ADP + 2 H+ + phosphate  (cytoplasm)
   Genes: RHTO_01050
   Note: Included by getModelFromHomology

63. glycine hydroxymethyltransferase, EC 2.1.2.1
   L-serine + THF → 5,10-methylenetetrahydrofolate + H2O + L-glycine  (cytoplasm)
   Genes: RHTO_04131
   Note: Included by getModelFromHomology

64. pyruvate decarboxylase, EC 4.1.1.-, 4.1.1.1, 4.1.1.43, 4.1.1.74
   H+ + pyruvate → acetaldehyde + CO2  (cytoplasm)
   Genes: RHTO_00098
   Note: Included by getModelFromHomology

65. acetaldehyde condensation, EC 4.1.1.-, 4.1.1.1, 4.1.1.43, 4.1.1.74
   2 acetaldehyde → (R)-acetoin  (cytoplasm)
   Genes: RHTO_00098
   Note: Included by getModelFromHomology

66. pyruvate decarboxylase (acetoin-forming), EC 4.1.1.-, 4.1.1.1, 4.1.1.43, 4.1.1.74
   acetaldehyde + H+ + pyruvate → (R)-acetoin + CO2  (cytoplasm)
   Genes: RHTO_00098
   Note: Included by getModelFromHomology

67. alcohol dehydrogenase, (acetaldehyde to ethanol), EC 1.1.1.1
   acetaldehyde + H+ + NADH → ethanol + NAD  (cytoplasm)
   Genes: RHTO_03062 or RHTO_03098
   Note: Included by getModelFromHomology

68. alcohol dehydrogenase (ethanol to acetaldehyde), EC 1.1.1.1
   ethanol + NAD → acetaldehyde + H+ + NADH  (cytoplasm)
   Genes: RHTO_03062
   Note: Included by getModelFromHomology

69. tyrosine transaminase, EC 2.6.1.57, 2.6.1.7
   3-(4-hydroxyphenyl)pyruvate + L-alanine → L-tyrosine + pyruvate  (cytoplasm)
   Genes: RHTO_07034
   Note: Identified by MENECO to produce biomass components

70. tryptophan transaminase, EC 2.6.1.39, 2.6.1.57
   2-oxoglutarate + L-tryptophan → indole-3-pyruvate + L-glutamate  (cytoplasm)
   Genes: RHTO_00143 or RHTO_07034
   Note: Identified by MENECO to produce biomass components

71. valine transaminase, EC 2.6.1.42
   2-oxoglutarate + L-valine → 3-methyl-2-oxobutanoate + L-glutamate  (cytoplasm)
   Genes: RHTO_05760
   Note: Included by getModelFromHomology

72. 3-methyl-2-oxobutanoate decarboxylase, EC 4.1.1.-, 4.1.1.1, 4.1.1.43, 4.1.1.74
   3-methyl-2-oxobutanoate + H+ → CO2 + isobutyraldehyde  (cytoplasm)
   Genes: RHTO_00098
   Note: Included by getModelFromHomology

73. aldehyde dehydrogenase (isobutyl alcohol, NAD), EC 1.1.1.-, 1.1.1.1, 1.1.1.284
   H+ + isobutyraldehyde + NADH → isobutanol + NAD  (cytoplasm)
   Genes: RHTO_03062 or RHTO_03098 or RHTO_03559
   Note: Included by getModelFromHomology

74. aldehyde dehydrogenase (isobutyl alcohol, NADP), EC 1.1.1.2
   H+ + isobutyraldehyde + NADPH → isobutanol + NADP(+)  (cytoplasm)
   Genes: RHTO_01922 or RHTO_01930 or RHTO_07249 or RHTO_07889
   Note: Included by getModelFromHomology

75. L-aminoadipate-semialdehyde dehydrogenase (NADPH), EC 1.2.1.31, 1.2.1.95, 2.7.8.7
   ATP + H+ + L-2-aminoadipate + NADPH → AMP + diphosphate + L-allysine + NADP(+)  (cytoplasm)
   Genes: RHTO_01494 and RHTO_06911
   Note: Identified by MENECO to produce biomass components

76. phosphoenolpyruvate carboxykinase, EC 4.1.1.49
   ATP + oxaloacetate → ADP + CO2 + phosphoenolpyruvate  (cytoplasm)
   Genes: RHTO_07480
   Note: Included by getModelFromHomology

77. 3-deoxy-D-arabino-heptulosonate 7-phosphate synthetase, EC 2.5.1.54
   D-erythrose 4-phosphate + H2O + phosphoenolpyruvate → 7-phospho-2-dehydro-3-deoxy-D-arabino-heptonic acid + phosphate  (cytoplasm)
   Genes: RHTO_02272 or RHTO_03757
   Note: Included by getModelFromHomology

78. 3-dehydroquinate synthase, EC 1.1.1.25, 2.5.1.19, 2.7.1.71, 4.2.1.10, 4.2.3.4
   7-phospho-2-dehydro-3-deoxy-D-arabino-heptonic acid → 3-dehydroquinate + phosphate  (cytoplasm)
   Genes: RHTO_01057
   Note: Included by getModelFromHomology

79. 3-dehydroquinate dehydratase, EC 1.1.1.25, 2.5.1.19, 2.7.1.71, 4.2.1.10, 4.2.3.4
   3-dehydroquinate → 3-dehydroshikimate + H2O  (cytoplasm)
   Genes: RHTO_01057
   Note: Included by getModelFromHomology

80. shikimate dehydrogenase, EC 1.1.1.25, 2.5.1.19, 2.7.1.71, 4.2.1.10, 4.2.3.4
   3-dehydroshikimate + H+ + NADPH → NADP(+) + shikimate  (cytoplasm)
   Genes: RHTO_01057
   Note: Included by getModelFromHomology

81. shikimate kinase, EC 1.1.1.25, 2.5.1.19, 2.7.1.71, 4.2.1.10, 4.2.3.4
   ATP + shikimate → 3-phosphoshikimic acid + ADP + H+  (cytoplasm)
   Genes: RHTO_01057
   Note: Included by getModelFromHomology

82. 3-phosphoshikimate 1-carboxyvinyltransferase, EC 1.1.1.25, 2.5.1.19, 2.7.1.71, 4.2.1.10, 4.2.3.4
   3-phosphoshikimic acid + phosphoenolpyruvate → 5-O-(1-carboxyvinyl)-3-phosphoshikimic acid + phosphate  (cytoplasm)
   Genes: RHTO_01057
   Note: Included by getModelFromHomology

83. chorismate synthase, EC 4.2.3.5
   5-O-(1-carboxyvinyl)-3-phosphoshikimic acid → chorismate + phosphate  (cytoplasm)
   Genes: RHTO_05784
   Note: Included by getModelFromHomology

84. anthranilate synthase, EC 4.1.3.27
   chorismate + L-glutamine → anthranilate + H+ + L-glutamate + pyruvate  (cytoplasm)
   Genes: RHTO_02730 and RHTO_02564
   Note: Included by getModelFromHomology

85. chorismate mutase, EC 5.4.99.5
   chorismate → prephenate  (cytoplasm)
   Genes: RHTO_03895
   Note: Included by getModelFromHomology

86. prephenate dehydratase, EC 4.2.1.51
   H+ + prephenate → CO2 + H2O + keto-phenylpyruvate  (cytoplasm)
   Genes: RHTO_03474
   Note: Included by getModelFromHomology

87. pyruvate kinase, EC 2.7.1.40
   ADP + H+ + phosphoenolpyruvate → ATP + pyruvate  (cytoplasm)
   Genes: RHTO_01610
   Note: Included by getModelFromHomology

88. phosphoserine phosphatase (L-serine), EC 3.1.3.3
   3-phospho-serine + H2O → L-serine + phosphate  (cytoplasm)
   Genes: RHTO_03868
   Note: Identified from homology, manual curation

89. cystathionine beta-synthase, EC 4.2.1.22
   L-homocysteine + L-serine → H2O + L-cystathionine  (cytoplasm)
   Genes: RHTO_00024
   Note: Included by getModelFromHomology

90. cystathionine g-lyase, EC 4.4.1.1
   H2O + L-cystathionine → 2-oxobutanoate + ammonium + L-cysteine  (cytoplasm)
   Genes: RHTO_01498 or RHTO_02122
   Note: Included by getModelFromHomology

91. cystathionine gamma-synthase, EC 2.5.1.48
   L-cysteine + O-acetyl-L-homoserine → acetate + H+ + L-cystathionine  (cytoplasm)
   Genes: RHTO_00815
   Note: Included by getModelFromHomology

92. O-succinylhomoserine lyase (L-cysteine), EC 4.4.1.1
   L-cysteine + O-succinyl-L-homoserine → H+ + L-cystathionine + succinate  (cytoplasm)
   Genes: RHTO_00815 or RHTO_01498 or RHTO_02122
   Note: Included by getModelFromHomology

93. L-serine deaminase, EC 4.3.1.17, 4.3.1.19
   L-serine → ammonium + pyruvate  (cytoplasm)
   Genes: RHTO_04169
   Note: Included by getModelFromHomology

94. phosphoglycerate mutase, EC 5.4.2.11
   3-phosphonato-D-glycerate(3-) → 2-phospho-D-glyceric acid  (cytoplasm)
   Genes: RHTO_04793 or RHTO_07535 or RHTO_07773
   Note: Included by getModelFromHomology

95. enolase, EC 4.2.1.11
   2-phospho-D-glyceric acid → H2O + phosphoenolpyruvate  (cytoplasm)
   Genes: RHTO_00323
   Note: Included by getModelFromHomology

96. transaldolase, EC 2.2.1.2
   glyceraldehyde 3-phosphate + sedoheptulose 7-phosphate → D-erythrose 4-phosphate + D-fructose 6-phosphate  (cytoplasm)
   Genes: RHTO_06955
   Note: Included by getModelFromHomology

97. transketolase 2, EC 2.2.1.1
   D-erythrose 4-phosphate + D-xylulose 5-phosphate → D-fructose 6-phosphate + glyceraldehyde 3-phosphate  (cytoplasm)
   Genes: RHTO_03248 or RHTO_03251
   Note: Included by getModelFromHomology

98. glutamine-fructose-6-phosphate transaminase, EC 2.6.1.16
   D-fructose 6-phosphate + L-glutamine → alpha-D-glucosamine 6-phosphate + L-glutamate  (cytoplasm)
   Genes: RHTO_02328 or RHTO_02329
   Note: Included by getModelFromHomology

99. phosphofructokinase, EC 2.7.1.11
   ATP + D-fructose 6-phosphate → ADP + D-fructose 1,6-bisphosphate + H+  (cytoplasm)
   Genes: RHTO_00494
   Note: Included by getModelFromHomology

100. fructose-bisphosphatase, EC 3.1.3.11
   D-fructose 1,6-bisphosphate + H2O → D-fructose 6-phosphate + phosphate  (cytoplasm)
   Genes: RHTO_03046
   Note: Included by getModelFromHomology

101. fructose-bisphosphate aldolase, EC 4.1.2.13
   D-fructose 1,6-bisphosphate → dihydroxyacetone phosphate + glyceraldehyde 3-phosphate  (cytoplasm)
   Genes: RHTO_03043
   Note: Included by getModelFromHomology

102. triose-phosphate isomerase, EC 5.3.1.1
   dihydroxyacetone phosphate → glyceraldehyde 3-phosphate  (cytoplasm)
   Genes: RHTO_01329
   Note: Included by getModelFromHomology

103. phosphoribosylpyrophosphate amidotransferase, EC 2.4.2.14
   H2O + L-glutamine + PRPP → 5-phosphoribosylamine + diphosphate + L-glutamate  (cytoplasm)
   Genes: RHTO_02924
   Note: Included by getModelFromHomology

104. transketolase 1, EC 2.2.1.1
   D-xylulose 5-phosphate + ribose-5-phosphate → glyceraldehyde 3-phosphate + sedoheptulose 7-phosphate  (cytoplasm)
   Genes: RHTO_03248 or RHTO_03251
   Note: Included by getModelFromHomology

105. phosphofructokinase (s7p), EC 2.7.1.11
   ATP + sedoheptulose 7-phosphate → ADP + H+ + sedoheptulose 1,7-bisphosphate  (cytoplasm)
   Genes: RHTO_00494
   Note: Included by getModelFromHomology

106. sedoheptulose 1,7-bisphosphate D-glyceraldehyde-3-phosphate-lyase, EC 4.1.2.13
   sedoheptulose 1,7-bisphosphate → D-erythrose 4-phosphate + dihydroxyacetone phosphate  (cytoplasm)
   Genes: RHTO_03043
   Note: Included by getModelFromHomology

107. sedoheptulose bisphosphatase, EC 3.1.3.37
   sedoheptulose 1,7-bisphosphate → phosphate + sedoheptulose 7-phosphate  (cytoplasm)
   Genes: RHTO_05036
   Note: Included by getModelFromHomology

108. ribulose 5-phosphate 3-epimerase, EC 5.1.3.1
   D-ribulose 5-phosphate → D-xylulose 5-phosphate  (cytoplasm)
   Genes: RHTO_05984
   Note: Included by getModelFromHomology

109. S-adenosyl-methionine delta-24-sterol-c-methyltransferase, EC 2.1.1.41
   S-adenosyl-L-methionine + zymosterol → fecosterol + H+ + S-adenosyl-L-homocysteine  (cytoplasm)
   Genes: RHTO_00856
   Note: Included by getModelFromHomology

110. C-8 sterol isomerase, EC 5.-.-.-
   fecosterol → episterol  (cytoplasm)
   Genes: RHTO_02709
   Note: Included by getModelFromHomology

111. C-5 sterol desaturase, EC 1.14.19.20
   episterol + H+ + NADPH + oxygen → ergosta-5,7,24(28)-trien-3beta-ol + 2 H2O + NADP(+)  (cytoplasm)
   Genes: RHTO_05229
   Note: Included by getModelFromHomology

112. C-22 sterol desaturase (NADP), EC 1.14.19.41
   ergosta-5,7,24(28)-trien-3beta-ol + H+ + NADPH + oxygen → ergosta-5,7,22,24(28)-tetraen-3beta-ol + 2 H2O + NADP(+)  (cytoplasm)
   Genes: RHTO_01252
   Note: Included by getModelFromHomology

113. isopentenyl-diphosphate D-isomerase, EC 5.3.3.2
   isopentenyl diphosphate → prenyl diphosphate(3-)  (cytoplasm)
   Genes: RHTO_05138
   Note: Included by getModelFromHomology

114. mevalonate kinase (ctp), EC 2.7.1.36
   (R)-mevalonate + CTP → (R)-5-phosphomevalonic acid + CDP + H+  (cytoplasm)
   Genes: RHTO_02122
   Note: Identified by MENECO to produce biomass components

115. nucleoside diphosphate kinase, EC 2.7.4.6
   ATP + CDP → ADP + CTP  (cytoplasm)
   Genes: RHTO_03292
   Note: Included by getModelFromHomology

116. mevalonate kinase (gtp), EC 2.7.1.36
   (R)-mevalonate + GTP → (R)-5-phosphomevalonic acid + GDP + H+  (cytoplasm)
   Genes: RHTO_02122
   Note: Identified by MENECO to produce biomass components

117. mevalonate kinase (UTP), EC 2.7.1.36
   (R)-mevalonate + UTP → (R)-5-phosphomevalonic acid + H+ + UDP  (cytoplasm)
   Genes: RHTO_02122
   Note: Identified by MENECO to produce biomass components

118. homoserine O-trans-acetylase, EC 2.3.1.31
   acetyl-CoA + L-homoserine → CoA + O-acetyl-L-homoserine  (cytoplasm)
   Genes: RHTO_04917
   Note: Included by getModelFromHomology

119. O-acetylhomoserine (thiol)-lyase, EC 2.5.1.47, 2.5.1.49
   methanethiol + O-acetyl-L-homoserine → acetate + H+ + L-methionine  (cytoplasm)
   Genes: RHTO_02616
   Note: Included by getModelFromHomology

120. O-acetylhomoserine (thiol)-lyase, EC 2.5.1.47, 2.5.1.49
   hydrogen sulfide + O-acetyl-L-homoserine → acetate + H+ + L-homocysteine  (cytoplasm)
   Genes: RHTO_02616
   Note: Included by getModelFromHomology

121. 2-oxo-4-methyl-3-carboxypentanoate decarboxylation, EC 2.6.1.42
   (2S)-2-isopropyl-3-oxosuccinate + H+ → 4-methyl-2-oxopentanoate + CO2  (mitochondrion)
   Genes: RHTO_08045
   Note: Included by getModelFromHomology

122. 3',5'-bisphosphate nucleotidase, EC 3.1.3.7
   adenosine 3',5'-bismonophosphate + H2O → AMP + phosphate  (cytoplasm)
   Genes: RHTO_03653
   Note: Included by getModelFromHomology

123. acetolactate synthase, EC 2.2.1.6
   H+ + 2 pyruvate → 2-acetyllactic acid + CO2  (mitochondrion)
   Genes: (RHTO_03988 and RHTO_03298) or RHTO_03298
   Note: Included by getModelFromHomology

124. acetohydroxy acid isomeroreductase, EC 1.1.1.86
   2-acetyllactic acid + H+ + NADPH → (R)-2,3-dihydroxy-3-methylbutanoate + NADP(+)  (mitochondrion)
   Genes: RHTO_04566
   Note: Included by getModelFromHomology

125. dihydroxy-acid dehydratase (2,3-dihydroxy-3-methylbutanoate), EC 4.2.1.9
   (R)-2,3-dihydroxy-3-methylbutanoate → 3-methyl-2-oxobutanoate + H2O  (mitochondrion)
   Genes: RHTO_06694 or RHTO_08062
   Note: Included by getModelFromHomology

126. aldehyde dehydrogenase (acetylaldehyde, NADP), EC 1.2.1.5
   acetaldehyde + H2O + NADP(+) → acetate + 2 H+ + NADPH  (mitochondrion)
   Genes: RHTO_02062 or RHTO_04310 or RHTO_04425 or RHTO_05838
   Note: Included by getModelFromHomology

127. acetyl-CoA synthetase, EC 6.2.1.1
   acetate + ATP + CoA → acetyl-CoA + AMP + diphosphate  (mitochondrion)
   Genes: RHTO_08027
   Note: Included by getModelFromHomology

128. acetyl-CoA C-acetyltransferase, EC 2.3.1.9
   2 acetyl-CoA → acetoacetyl-CoA + CoA  (mitochondrion)
   Genes: RHTO_02048
   Note: Included by getModelFromHomology

129. hydroxymethylglutaryl CoA synthase, EC 2.3.3.10
   acetoacetyl-CoA + acetyl-CoA + H2O → 3-hydroxy-3-methylglutaryl-CoA + CoA + H+  (mitochondrion)
   Genes: RHTO_02305
   Note: Included by getModelFromHomology

130. citrate synthase, EC 2.3.3.1
   acetyl-CoA + H2O + oxaloacetate → citrate + CoA + H+  (mitochondrion)
   Genes: RHTO_06406
   Note: Manual curation

131. citrate to cis-aconitate(3-), EC 4.2.1.3
   citrate → cis-aconitate + H2O  (mitochondrion)
   Genes: RHTO_00539 or RHTO_08030
   Note: Included by getModelFromHomology

132. cis-aconitate(3-) to isocitrate, EC 4.2.1.3
   cis-aconitate + H2O → isocitrate  (mitochondrion)
   Genes: RHTO_00539 or RHTO_08030
   Note: Included by getModelFromHomology

133. isocitrate dehydrogenase (NAD+), EC 1.1.1.41
   isocitrate + NAD → 2-oxoglutarate + CO2 + NADH  (mitochondrion)
   Genes: RHTO_01289 or RHTO_01290
   Note: Manual curation

134. isoleucine transaminase, EC 2.6.1.42
   2-oxoglutarate + L-isoleucine → (S)-3-methyl-2-oxopentanoate + L-glutamate  (mitochondrion)
   Genes: RHTO_08045
   Note: Included by getModelFromHomology

135. acteylornithine transaminase, EC 2.6.1.11
   2-acetamido-5-oxopentanoate + L-glutamate → 2-oxoglutarate + N(2)-acetyl-L-ornithine  (mitochondrion)
   Genes: RHTO_07003
   Note: Included by getModelFromHomology

136. L-erythro-4-hydroxyglutamate:2-oxoglutarate aminotransferase, EC 2.6.1.1
   2-oxoglutarate + erythro-4-hydroxy-L-glutamic acid → 4-hydroxy-2-oxoglutarate + L-glutamate  (mitochondrion)
   Genes: RHTO_01027
   Note: Included by getModelFromHomology

137. aspartate transaminase, EC 2.6.1.1
   L-glutamate + oxaloacetate → 2-oxoglutarate + L-aspartate  (mitochondrion)
   Genes: RHTO_01027
   Note: Included by getModelFromHomology

138. leucine transaminase, EC 2.6.1.42
   2-oxoglutarate + L-leucine → 4-methyl-2-oxopentanoate + L-glutamate  (mitochondrion)
   Genes: RHTO_08045
   Note: Included by getModelFromHomology